One subsystem of Dermacoccus_nishinomiyaensis (opencobra/cobratoolbox), a genome-scale metabolic model of Dermacoccus nishinomiyaensis: 51 reactions and 33 genes.

1. deoxycytidine kinase
   ATP + Deoxycytidine <-> ADP + dCMP + H+  (cytosol)

2. Cytidylate Kinase (dCMP), EC 2.7.4.13, 2.7.4.14, 2.7.4.25
   ATP + dCMP <-> ADP + dCDP  (cytosol)
   Genes: g.244937.CDS.989

3. Nucleoside-Diphosphate Kinase (ATP:dCDP), EC 2.7.4.6
   ATP + dCDP <-> ADP + dCTP  (cytosol)
   Genes: g.244937.CDS.1771

4. dCTP deaminase, EC 3.5.4.13
   dCTP + H2O + H+ -> dUTP + Ammonium  (cytosol)
   Genes: g.244937.CDS.391

5. Nucleoside-Diphosphate Kinase (ATP:dUDP), EC 2.7.4.6
   ATP + dUDP <-> ADP + dUTP  (cytosol)
   Genes: g.244937.CDS.1771

6. Adenylate Kinase, EC 2.7.4.3
   AMP + ATP <-> 2 ADP  (cytosol)
   Genes: g.244937.CDS.82 or g.244937.CDS.2052 or g.244937.CDS.1071

7. Adenylate Cyclase, EC 4.6.1.1
   ATP -> 3,5-cyclic AMP(1-) + Diphosphate  (cytosol)
   Genes: (g.244937.CDS.378 or g.244937.CDS.2422) or (g.244937.CDS.2422 or g.244937.CDS.378)

8. ADPribose Diphosphatase, EC 3.6.1.13
   ADPribose + H2O -> AMP + 2 H+ + alpha-D-Ribose 5-phosphate  (cytosol)
   Genes: g.244937.CDS.2580 or g.244937.CDS.1938

9. Adenylosuccinate Synthase, EC 6.3.4.4
   L-aspartate(1-) + GTP + IMP -> N6-(1,2-Dicarboxyethyl)-AMP + GDP + 2 H+ + phosphate  (cytosol)
   Genes: g.244937.CDS.2416

10. 3, 5-Bisphosphate Nucleotidase, EC 3.1.3.7, 3.1.3.97
   H2O + adenosine 3,5-bismonophosphate(4-) -> AMP + phosphate  (cytosol)

11. Cytidylate Kinase (CMP), EC 2.7.4.14, 2.7.4.25
   ATP + CMP <-> ADP + CDP  (cytosol)
   Genes: g.244937.CDS.989

12. Nucleoside-Diphosphate Kinase (ATP:CDP), EC 2.7.4.6
   ATP + CDP <-> ADP + CTP  (cytosol)
   Genes: g.244937.CDS.1771

13. dCTP deaminase, EC 3.5.4.13
   CTP + H2O + H+ -> Ammonium + UTP  (cytosol)
   Genes: g.244937.CDS.391

14. CTP Synthase (NH3), EC 6.3.4.2
   ATP + Ammonium + UTP -> ADP + CTP + 2 H+ + phosphate  (cytosol)
   Genes: g.244937.CDS.1489 or g.244937.CDS.1638

15. Nucleoside-Diphosphate Kinase (ATP:UDP), EC 2.7.4.6
   ATP + UDP <-> ADP + UTP  (cytosol)
   Genes: g.244937.CDS.1771

16. Deoxyuridine Kinase (ATP:Deoxyuridine), EC 2.7.1.145, 2.7.1.21
   ATP + Deoxyuridine -> ADP + dUMP + H+  (cytosol)
   Genes: g.244937.CDS.1907

17. Thymidylate Synthase, EC 2.1.1.45
   dUMP + 5,10-Methylenetetrahydrofolate -> 7,8-Dihydrofolate + dTMP  (cytosol)
   Genes: g.244937.CDS.980

18. DTMP Kinase, EC 2.7.4.12, 2.7.4.13, 2.7.4.9
   ATP + dTMP -> ADP + dTDP  (cytosol)
   Genes: g.244937.CDS.2504 or g.244937.CDS.780

19. Nucleoside-Diphosphate Kinase (ATP:dTDP), EC 2.7.4.6
   ATP + dTDP <-> ADP + dTTP  (cytosol)
   Genes: g.244937.CDS.1771

20. Nucleoside triphosphate pyrophosphorylase (dttp), EC 3.6.1.19, 3.6.1.9
   dTTP + H2O -> dTMP + H+ + Diphosphate  (cytosol)

21. ATP:dUMP Phosphotransferase
   ATP + dUMP <-> ADP + dUDP  (cytosol)
   Genes: g.244937.CDS.1085

22. Deoxyuridine Phosphorylase, EC 2.4.2.1, 2.4.2.2, 2.4.2.3
   Deoxyuridine + phosphate <-> 2-Deoxy-D-ribose 1-phosphate + uracil  (cytosol)
   Genes: g.244937.CDS.2116

23. IMP Dehydrogenase, EC 1.1.1.205
   H2O + IMP + NAD+ -> H+ + NADH + Xanthosine 5-phosphate  (cytosol)
   Genes: g.244937.CDS.2366 or g.244937.CDS.1441 or g.244937.CDS.2171

24. GMP Synthase, EC 6.3.5.2
   ATP + L-glutamine + H2O + Xanthosine 5-phosphate -> AMP + L-glutamate(1-) + GMP + 2 H+ + Diphosphate  (cytosol)
   Genes: g.244937.CDS.2132

25. Guanylate Kinase (GMP:ATP), EC 2.7.4.8
   ATP + GMP <-> ADP + GDP  (cytosol)
   Genes: g.244937.CDS.1085 or g.244937.CDS.1085

26. guanylate kinase (GMPdATP), EC 2.7.4.8
   dATP + GMP <-> dADP + GDP  (cytosol)
   Genes: g.244937.CDS.1085

27. Nucleoside-Diphosphate Kinase (ATP:dADP), EC 2.7.4.6
   ATP + dADP <-> ADP + dATP  (cytosol)
   Genes: g.244937.CDS.1771

28. ATP:AMP Phosphotransferase Ec:2.7.4.11
   ATP + dAMP(2-) <-> ADP + dADP  (cytosol)
   Genes: g.244937.CDS.82 or g.244937.CDS.1071 or g.244937.CDS.2052

29. 5-Nucleotidase (GMP), EC 3.1.3.5
   GMP + H2O -> Guanosine + phosphate  (cytosol)
   Genes: g.244937.CDS.81

30. Guanosine Aminohydrolase, EC 3.5.4.15
   Guanosine + H2O + H+ <-> Ammonium + xanthosine  (cytosol)
   Genes: g.244937.CDS.1396

31. Purine-Nucleoside Phosphorylase (Xanthosine), EC 2.4.2.-, 2.4.2.1
   phosphate + xanthosine <-> alpha-D-Ribose 1-phosphate + Xanthine  (cytosol)
   Genes: g.244937.CDS.2116

32. Purine-Nucleoside Phosphorylase (Adenosine), EC 2.4.2.1
   Adenosine + phosphate <-> Adenine + alpha-D-Ribose 1-phosphate  (cytosol)
   Genes: g.244937.CDS.2116

33. 5-Nucleotidase (XMP), EC 3.1.3.5
   H2O + Xanthosine 5-phosphate -> phosphate + xanthosine  (cytosol)
   Genes: g.244937.CDS.81

34. Nucleoside-Diphosphate Kinase (ATP:GDP), EC 2.7.4.6
   ATP + GDP <-> ADP + GTP  (cytosol)
   Genes: g.244937.CDS.1771

35. 5-Nucleotidase (dAMP), EC 3.1.3.5, 3.1.3.89
   dAMP(2-) + H2O -> 2-deoxyadenosine + phosphate  (cytosol)
   Genes: g.244937.CDS.81

36. Deoxyadenosine Deaminase, EC 3.5.4.4
   2-deoxyadenosine + H2O + H+ -> Deoxyinosine + Ammonium  (cytosol)
   Genes: g.244937.CDS.671 or g.244937.CDS.2734

37. 5-Nucleotidase (AMP), EC 3.1.3.5
   AMP + H2O -> Adenosine + phosphate  (cytosol)
   Genes: g.244937.CDS.81

38. Adenosine Kinase, EC 2.7.1.20, 2.7.1.74
   Adenosine + ATP -> ADP + AMP + H+  (cytosol)
   Genes: g.244937.CDS.1904 or g.244937.CDS.1456

39. ribonucleoside-triphosphate reductase (ATP), EC 1.17.4.2
   ATP + Reduced thioredoxin -> dATP + H2O + Oxidized thioredoxin  (cytosol)
   Genes: unknown gene

40. Sulfate Adenylyltransferase, EC 2.7.7.4
   ATP + H+ + sulfate -> 5-adenylyl sulfate(2-) + Diphosphate  (cytosol)
   Genes: g.244937.CDS.1099 or g.244937.CDS.1513

41. Adenylyl-Sulfate Kinase, EC 2.7.1.25
   5-adenylyl sulfate(2-) + ATP -> ADP + H+ + Phosphoadenosine phosphosulfate  (cytosol)
   Genes: g.244937.CDS.1624

42. Thymidine Kinase (ATP:Thymidine), EC 2.7.1.145, 2.7.1.21
   ATP + Thymidine -> ADP + dTMP + H+  (cytosol)
   Genes: g.244937.CDS.1907

43. UMP Kinase, EC 2.7.4.14, 2.7.4.22, 2.7.4.4
   ATP + UMP <-> ADP + UDP  (cytosol)
   Genes: (g.244937.CDS.1071 or g.244937.CDS.82 or g.244937.CDS.2052) or g.244937.CDS.1085

44. adenylate kinase (Inorganic triphosphate), EC 2.7.4.3
   AMP + triphosphate(5-) <-> ADP + Diphosphate  (cytosol)
   Genes: g.244937.CDS.82 or g.244937.CDS.2052 or g.244937.CDS.1071

45. ITPcytidine 5-phosphotransferase
   Cytidine + ITP(3-) -> CMP + H+ + IDP(3-)  (cytosol)
   Genes: g.244937.CDS.989

46. Nucleoside-Diphosphate Kinase (ATP:IDP), EC 2.7.4.6
   ATP + IDP(3-) <-> ADP + ITP(3-)  (cytosol)
   Genes: g.244937.CDS.1771

47. Deoxyguanylate Kinase (dGMP:ATP), EC 2.7.4.12, 2.7.4.13, 2.7.4.8
   ATP + dGMP <-> ADP + dGDP  (cytosol)
   Genes: g.244937.CDS.1085 or g.244937.CDS.1085

48. Nucleoside-Diphosphate Kinase (ATP:dGDP), EC 2.7.4.6
   ATP + dGDP <-> ADP + dGTP  (cytosol)
   Genes: g.244937.CDS.1771

49. Nucleoside triphosphate tripolyhydrolase, EC 3.1.5.1
   dGTP + H2O -> Deoxyguanosine + triphosphate(5-)  (cytosol)
   Genes: g.244937.CDS.1272

50. ATP:Deoxyguanosine 5-Phosphotransferase
   ATP + Deoxyguanosine -> ADP + dGMP + H+  (cytosol)

51. 5-Nucleotidase (dGMP), EC 3.1.3.5, 3.1.3.89
   dGMP + H2O -> Deoxyguanosine + phosphate  (cytosol)
   Genes: g.244937.CDS.81

Genes: g.244937.CDS.82, g.244937.CDS.2052, g.244937.CDS.1071, g.244937.CDS.378, g.244937.CDS.2422, g.244937.CDS.1904, g.244937.CDS.1456, g.244937.CDS.2580, g.244937.CDS.1938, g.244937.CDS.1624, g.244937.CDS.2416, g.244937.CDS.1489, g.244937.CDS.1638, g.244937.CDS.989, g.244937.CDS.671, g.244937.CDS.2734, g.244937.CDS.391, g.244937.CDS.1085, g.244937.CDS.2504, g.244937.CDS.780, g.244937.CDS.1907, g.244937.CDS.2116, g.244937.CDS.2132, g.244937.CDS.2366, g.244937.CDS.1441, g.244937.CDS.2171, g.244937.CDS.1771, g.244937.CDS.81, g.244937.CDS.1272, g.244937.CDS.1099, g.244937.CDS.1513, g.244937.CDS.980, g.244937.CDS.1396

Subsystem: Nucleotide interconversion